Citrate cycle (TCA cycle) in Tannerella forsythia 92A2
Subsystem of 203275.8 (emmamglass/ProbioticsAndWomensHealth), a genome-scale metabolic model of Tannerella forsythia 92A2. It holds 5 reactions and 8 genes.
The model file names no subsystems; reactions are grouped by the subsystem or pathway that their identifiers have in BiGG, VMH, KEGG or MetaCyc, so a group may be only a fragment of its pathway.
Gene identifiers with a prefix, such as tfo:BFO_0515, appear to be sequence matches in KEGG and can belong to other species.

1. Malate Dehydrogenase (Nad), EC 1.1.1.299, 1.1.1.37
   NAD + L-Malate <=> NADH + Oxaloacetate + H+  (cytosol)
   Genes: tfo:BFO_0515

2. Complex_II, EC 1.3.5.1
   Succinate + Q <=> Fumarate + QH2  (cytosol)
   Genes: tfo:BFO_1637 or tfo:BFO_1638 or tfo:BFO_1636 or caba:SBC2_75270

3. Fumarate Hydratase, EC 4.2.1.2
   L-Malate <=> H2O + Fumarate  (cytosol)
   Genes: tfo:BFO_1218

4. Succinate Thiokinase, EC 6.2.1.5
   ATP + CoA + Succinate <=> ADP + Phosphate + Succinyl-CoA  (cytosol)
   Genes: dvm:DvMF_0026

5. Pyruvic Carboxylase, EC 6.4.1.1
   ATP + Pyruvate + H2CO3 => ADP + Phosphate + Oxaloacetate + H+  (cytosol)
   Genes: tfo:BFO_2712

Genes: tfo:BFO_0515, tfo:BFO_1637, tfo:BFO_1638, tfo:BFO_1636, caba:SBC2_75270, dvm:DvMF_0026, tfo:BFO_1218, tfo:BFO_2712